One subsystem of AGORA2 Escherichia coli XH140A, a genome-scale metabolic model of Escherichia coli XH140A, version 2.01: 6 reactions and 3 genes.

reaction | equation | compartment | EC | gene rule | PMID
carbamate hydro-lyase | Cyanate + H2O => Carbamate | cytosol | 4.2.1.104 | IAE_RS07060 | -
carbamate hydro-lyase | Carbamate + 2 H+ <=> CO2 + Ammonium | cytosol | 4.2.1.104 | IAE_RS07060 | -
Cyanate C-N-lyase | Cyanate + H+ + Bicarbonate <=> Carbamate + CO2 | cytosol | - | IAE_RS07060 | -
nitric oxide dioxygenase | NADH + 2 Nitric oxide + 2 O2 => H+ + NAD+ + 2 Nitrate | cytosol | 1.14.12.17 | 1068608.3.313_88.peg | -
nitric oxide dioxygenase | NADPH + 2 Nitric oxide + 2 O2 => H+ + NADP+ + 2 Nitrate | cytosol | 1.14.12.17 | 1068608.3.313_88.peg | -
Ureidoglycolate hydrolase | H2O + 2 H+ + (-)-Ureidoglycolate => CO2 + glyoxylate + 2 Ammonium | cytosol | 3.5.3.19 | IAE_RS03250 | -

Genes: IAE_RS07060, 1068608.3.313_88.peg, IAE_RS03250

Subsystem: Nitrogen metabolism